One subsystem of AGORA2 Intestinibacter nov ERR2221096, a genome-scale metabolic model of Intestinibacter nov ERR2221096, version 2.01: 134 reactions and 135 genes (part 2 of 2).
Reactions are grouped by the subsystem they have in other AGORA2 strains.

64. Glycyl-L-methionine transport via ABC system
   ATP [cytoplasm] + Glycyl-L-methionine [extracellular] + Water [cytoplasm] → ADP [cytoplasm] + Glycyl-L-methionine [cytoplasm] + proton [cytoplasm] + hydrogenphosphate [cytoplasm]
   Genes: ERR2221096.contigs.RAST.CDS.765 or ERR2221096.contigs.RAST.CDS.1685 or ERR2221096.contigs.RAST.CDS.763 or ERR2221096.contigs.RAST.CDS.1683 or ERR2221096.contigs.RAST.CDS.1684 or ERR2221096.contigs.RAST.CDS.764 or ERR2221096.contigs.RAST.CDS.1323 or ERR2221096.contigs.RAST.CDS.1686 or ERR2221096.contigs.RAST.CDS.761

65. Glycyl-L-phenylalanine transport via ABC system
   ATP [cytoplasm] + Glycylphenylalanine [extracellular] + Water [cytoplasm] → ADP [cytoplasm] + Glycylphenylalanine [cytoplasm] + proton [cytoplasm] + hydrogenphosphate [cytoplasm]
   Genes: ERR2221096.contigs.RAST.CDS.1685 or ERR2221096.contigs.RAST.CDS.765 or ERR2221096.contigs.RAST.CDS.1683 or ERR2221096.contigs.RAST.CDS.763 or ERR2221096.contigs.RAST.CDS.764 or ERR2221096.contigs.RAST.CDS.1684 or ERR2221096.contigs.RAST.CDS.1323 or ERR2221096.contigs.RAST.CDS.761 or ERR2221096.contigs.RAST.CDS.1686

66. Glycyl-L-proline transport via ABC system
   ATP [cytoplasm] + Glycylproline [extracellular] + Water [cytoplasm] → ADP [cytoplasm] + Glycylproline [cytoplasm] + proton [cytoplasm] + hydrogenphosphate [cytoplasm]
   Genes: ERR2221096.contigs.RAST.CDS.765 or ERR2221096.contigs.RAST.CDS.1685 or ERR2221096.contigs.RAST.CDS.1683 or ERR2221096.contigs.RAST.CDS.763 or ERR2221096.contigs.RAST.CDS.1684 or ERR2221096.contigs.RAST.CDS.764 or ERR2221096.contigs.RAST.CDS.1323 or ERR2221096.contigs.RAST.CDS.1686 or ERR2221096.contigs.RAST.CDS.761

67. Glycyl-L-tyrosine transport via ABC system
   ATP [cytoplasm] + Glycyl-L-tyrosine [extracellular] + Water [cytoplasm] → ADP [cytoplasm] + Glycyl-L-tyrosine [cytoplasm] + proton [cytoplasm] + hydrogenphosphate [cytoplasm]
   Genes: ERR2221096.contigs.RAST.CDS.765 or ERR2221096.contigs.RAST.CDS.1685 or ERR2221096.contigs.RAST.CDS.1683 or ERR2221096.contigs.RAST.CDS.763 or ERR2221096.contigs.RAST.CDS.1684 or ERR2221096.contigs.RAST.CDS.764 or ERR2221096.contigs.RAST.CDS.1323 or ERR2221096.contigs.RAST.CDS.1686 or ERR2221096.contigs.RAST.CDS.761

68. H2O Transport via Diffusion
   Water [extracellular] ⇌ Water [cytoplasm]

69. Heme transport via ABC system, EC 3.6.3.41
   ATP [cytoplasm] + Water [cytoplasm] + Protoheme [extracellular] → ADP [cytoplasm] + proton [cytoplasm] + Protoheme [cytoplasm] + hydrogenphosphate [cytoplasm]
   Genes: unknown genes and ERR2221096.contigs.RAST.CDS.741

70. hexanesulfonate transport via ABC system
   ATP [cytoplasm] + Water [cytoplasm] + hexanesulfonate [extracellular] → ADP [cytoplasm] + proton [cytoplasm] + hexanesulfonate [cytoplasm] + hydrogenphosphate [cytoplasm]
   Genes: unknown genes and ERR2221096.contigs.RAST.CDS.1000

71. Mercury (Hg+2) ABC transporter
   ATP [cytoplasm] + Water [cytoplasm] + Hg2+ [cytoplasm] → ADP [cytoplasm] + proton [cytoplasm] + Hg2+ [extracellular] + hydrogenphosphate [cytoplasm]
   Genes: ERR2221096.contigs.RAST.CDS.2327 or ERR2221096.contigs.RAST.CDS.1505

72. L-histidine reversible transport via proton symport
   proton [extracellular] + L-histidine [extracellular] ⇌ proton [cytoplasm] + L-histidine [cytoplasm]

73. Hypoxanthine transport irreversible
   Hypoxanthine [extracellular] → Hypoxanthine [cytoplasm]
   Genes: ERR2221096.contigs.RAST.CDS.1248 or ERR2221096.contigs.RAST.CDS.599

74. L-isoleucine reversible transport via proton symport
   proton [extracellular] + L-isoleucine [extracellular] ⇌ proton [cytoplasm] + L-isoleucine [cytoplasm]
   Genes: ERR2221096.contigs.RAST.CDS.1782 or ERR2221096.contigs.RAST.CDS.2098

75. Inosine Transport in via Proton Symport, Reversible
   proton [extracellular] + Inosine [extracellular] ⇌ proton [cytoplasm] + Inosine [cytoplasm]
   Genes: ERR2221096.contigs.RAST.CDS.997

76. isethionate transport via ABC system
   ATP [cytoplasm] + Water [cytoplasm] + Isethionic acid [extracellular] → ADP [cytoplasm] + proton [cytoplasm] + Isethionic acid [cytoplasm] + hydrogenphosphate [cytoplasm]
   Genes: ERR2221096.contigs.RAST.CDS.1000 and unknown genes

77. L-cysteate transport via ABC system
   L-cysteate(1-) [extracellular] + ATP [cytoplasm] + Water [cytoplasm] → L-cysteate(1-) [cytoplasm] + ADP [cytoplasm] + proton [cytoplasm] + hydrogenphosphate [cytoplasm]
   Genes: ERR2221096.contigs.RAST.CDS.1000 and unknown genes

78. L-leucine reversible transport via proton symport
   proton [extracellular] + L-leucine [extracellular] ⇌ proton [cytoplasm] + L-leucine [cytoplasm]
   Genes: ERR2221096.contigs.RAST.CDS.1782 or ERR2221096.contigs.RAST.CDS.2098

79. L-Lactate Reversible Transport via Proton Symport
   proton [extracellular] + L-lactate [extracellular] ⇌ proton [cytoplasm] + L-lactate [cytoplasm]
   Genes: ERR2221096.contigs.RAST.CDS.640

80. maltohexaose transport via ABC system
   ATP [cytoplasm] + Water [cytoplasm] + Maltohexaose [extracellular] → ADP [cytoplasm] + proton [cytoplasm] + Maltohexaose [cytoplasm] + hydrogenphosphate [cytoplasm]
   Genes: ERR2221096.contigs.RAST.CDS.719 or ERR2221096.contigs.RAST.CDS.720 or ERR2221096.contigs.RAST.CDS.718

81. Maltotriose transport via ABC system, EC 3.6.3
   ATP [cytoplasm] + Water [cytoplasm] + maltotriose [extracellular] → ADP [cytoplasm] + proton [cytoplasm] + maltotriose [cytoplasm] + hydrogenphosphate [cytoplasm]
   Genes: ERR2221096.contigs.RAST.CDS.718 and ERR2221096.contigs.RAST.CDS.719 and ERR2221096.contigs.RAST.CDS.720 and unknown gene

82. maltose transport via ABC system, EC 3.6.3.19
   ATP [cytoplasm] + Water [cytoplasm] + Maltose [extracellular] → ADP [cytoplasm] + proton [cytoplasm] + Maltose [cytoplasm] + hydrogenphosphate [cytoplasm]
   Genes: (ERR2221096.contigs.RAST.CDS.2842 and ERR2221096.contigs.RAST.CDS.2844 and ERR2221096.contigs.RAST.CDS.2843) or ERR2221096.contigs.RAST.CDS.1998 or (ERR2221096.contigs.RAST.CDS.719 and ERR2221096.contigs.RAST.CDS.720 and ERR2221096.contigs.RAST.CDS.718)

83. maltose transport via PEP:Pyr PTS
   Maltose [extracellular] + Phosphoenolpyruvate [cytoplasm] → Maltose 6-phosphate [cytoplasm] + Pyruvate [cytoplasm]
   Genes: unknown gene and ERR2221096.contigs.RAST.CDS.2776 and ERR2221096.contigs.RAST.CDS.2776 and ERR2221096.contigs.RAST.CDS.1802

84. D-mannose transport via PEP:Pyr PTS
   D-Mannose [extracellular] + Phosphoenolpyruvate [cytoplasm] → D-Mannose 6-phosphate [cytoplasm] + Pyruvate [cytoplasm]
   Genes: ERR2221096.contigs.RAST.CDS.753 or ((ERR2221096.contigs.RAST.CDS.752 or ERR2221096.contigs.RAST.CDS.306) and unknown gene and ERR2221096.contigs.RAST.CDS.751 and ERR2221096.contigs.RAST.CDS.1802 and unknown gene)

85. Melibiose transport in via symport, reversible
   proton [extracellular] + Melibiose [extracellular] ⇌ proton [cytoplasm] + Melibiose [cytoplasm]
   Genes: ERR2221096.contigs.RAST.CDS.2947 or ERR2221096.contigs.RAST.CDS.673 or ERR2221096.contigs.RAST.CDS.2808

86. L-methionyl-L-alanine transport via ABC system
   ATP [cytoplasm] + Water [cytoplasm] + L-methionyl-L-alanine [extracellular] → ADP [cytoplasm] + proton [cytoplasm] + L-methionyl-L-alanine [cytoplasm] + hydrogenphosphate [cytoplasm]
   Genes: ERR2221096.contigs.RAST.CDS.1685 or ERR2221096.contigs.RAST.CDS.765 or ERR2221096.contigs.RAST.CDS.1683 or ERR2221096.contigs.RAST.CDS.763 or ERR2221096.contigs.RAST.CDS.1684 or ERR2221096.contigs.RAST.CDS.764 or ERR2221096.contigs.RAST.CDS.1323 or ERR2221096.contigs.RAST.CDS.1686 or ERR2221096.contigs.RAST.CDS.761

87. D-methionine transport via ABC system
   ATP [cytoplasm] + Water [cytoplasm] + D-Methionine [extracellular] → ADP [cytoplasm] + proton [cytoplasm] + D-Methionine [cytoplasm] + hydrogenphosphate [cytoplasm]
   Genes: (ERR2221096.contigs.RAST.CDS.759 or ERR2221096.contigs.RAST.CDS.2350) and (ERR2221096.contigs.RAST.CDS.758 or ERR2221096.contigs.RAST.CDS.2351) and unknown gene

88. L-methionine S-oxide transport via ABC system
   ATP [cytoplasm] + Water [cytoplasm] + L-Methionine Sulfoxide [extracellular] → ADP [cytoplasm] + proton [cytoplasm] + L-Methionine Sulfoxide [cytoplasm] + hydrogenphosphate [cytoplasm]
   Genes: (ERR2221096.contigs.RAST.CDS.2350 or ERR2221096.contigs.RAST.CDS.759) and (ERR2221096.contigs.RAST.CDS.758 or ERR2221096.contigs.RAST.CDS.2351) and unknown gene

89. L-methionine R-oxide transport via ABC system
   ATP [cytoplasm] + Water [cytoplasm] + L-methionine-R-sulfoxide [extracellular] → ADP [cytoplasm] + proton [cytoplasm] + L-methionine-R-sulfoxide [cytoplasm] + hydrogenphosphate [cytoplasm]
   Genes: (ERR2221096.contigs.RAST.CDS.2351 or ERR2221096.contigs.RAST.CDS.758) and (ERR2221096.contigs.RAST.CDS.2350 or ERR2221096.contigs.RAST.CDS.759) and unknown gene

90. L-methionine transport via ABC system
   ATP [cytoplasm] + Water [cytoplasm] + L-methionine [extracellular] → ADP [cytoplasm] + proton [cytoplasm] + L-methionine [cytoplasm] + hydrogenphosphate [cytoplasm]
   Genes: unknown gene and (ERR2221096.contigs.RAST.CDS.2351 or ERR2221096.contigs.RAST.CDS.758) and (ERR2221096.contigs.RAST.CDS.2350 or ERR2221096.contigs.RAST.CDS.759)

91. Menaquinone secretion (menaquinone 7)
   Menaquinone 7 [extracellular] → Menaquinone 7 [cytoplasm]

92. mannitol transport via PEP:Pyr PTS
   D-Mannitol [extracellular] + Phosphoenolpyruvate [cytoplasm] → D-Mannitol 1-phosphate [cytoplasm] + Pyruvate [cytoplasm]
   Genes: unknown genes and ERR2221096.contigs.RAST.CDS.1802 and unknown gene

93. manganese transport in via proton symport
   proton [extracellular] + Mn2+ [extracellular] → proton [cytoplasm] + Mn2+ [cytoplasm]

94. MOPS transport via ABC system
   ATP [cytoplasm] + Water [cytoplasm] + 3-(n-Morpholino)Propanesulfonic Acid [extracellular] → ADP [cytoplasm] + proton [cytoplasm] + 3-(n-Morpholino)Propanesulfonic Acid [cytoplasm] + hydrogenphosphate [cytoplasm]
   Genes: ERR2221096.contigs.RAST.CDS.1000 and unknown genes

95. methanesulfonate transport via ABC system (periplasm)
   ATP [cytoplasm] + Water [cytoplasm] + methanesulfonate [extracellular] → ADP [cytoplasm] + proton [cytoplasm] + methanesulfonate [cytoplasm] + hydrogenphosphate [cytoplasm]
   Genes: ERR2221096.contigs.RAST.CDS.1000 and unknown genes

96. Sodium Proton Antiporter (H:Na Is 1:1)
   proton [extracellular] + Sodium [cytoplasm] ⇌ proton [cytoplasm] + Sodium [extracellular]
   Genes: ERR2221096.contigs.RAST.CDS.2314 or ERR2221096.contigs.RAST.CDS.884 or ERR2221096.contigs.RAST.CDS.886 or ERR2221096.contigs.RAST.CDS.887 or ERR2221096.contigs.RAST.CDS.345 or ERR2221096.contigs.RAST.CDS.885 or ((ERR2221096.contigs.RAST.CDS.885 or ERR2221096.contigs.RAST.CDS.345 or ERR2221096.contigs.RAST.CDS.887 or ERR2221096.contigs.RAST.CDS.886 or ERR2221096.contigs.RAST.CDS.884) and (ERR2221096.contigs.RAST.CDS.353 or ERR2221096.contigs.RAST.CDS.1456))

97. Transport of Ammonium ion, EC 3.2.1.18
   Ammonium [extracellular] ⇌ Ammonium [cytoplasm]

98. nitrate transport via ABC system
   ATP [cytoplasm] + Water [cytoplasm] + Nitrate [extracellular] → ADP [cytoplasm] + proton [cytoplasm] + Nitrate [cytoplasm] + hydrogenphosphate [cytoplasm]
   Genes: ERR2221096.contigs.RAST.CDS.998

99. O2 transport in via diffusion
   O2 [extracellular] → O2 [cytoplasm]

100. Lead (Pb+2) ABC transporter
   ATP [cytoplasm] + Water [cytoplasm] + Lead [cytoplasm] → ADP [cytoplasm] + proton [cytoplasm] + Lead [extracellular] + hydrogenphosphate [cytoplasm]
   Genes: ERR2221096.contigs.RAST.CDS.2327 or ERR2221096.contigs.RAST.CDS.1505

101. phosphate transport via ABC system, EC 3.6.3.27
   ATP [cytoplasm] + Water [cytoplasm] + hydrogenphosphate [extracellular] → ADP [cytoplasm] + proton [cytoplasm] + 2 hydrogenphosphate [cytoplasm]
   Genes: ERR2221096.contigs.RAST.CDS.2698 and ERR2221096.contigs.RAST.CDS.2699 and ERR2221096.contigs.RAST.CDS.2696 and ERR2221096.contigs.RAST.CDS.2697

102. PIt7ir
   3 Sodium [extracellular] + hydrogenphosphate [extracellular] → 3 Sodium [cytoplasm] + hydrogenphosphate [cytoplasm]
   Genes: ERR2221096.contigs.RAST.CDS.2684 or ERR2221096.contigs.RAST.CDS.1653 or ERR2221096.contigs.RAST.CDS.2995

103. Pantothenate sodium symporter
   Sodium [extracellular] + (R)-Pantothenate [extracellular] → Sodium [cytoplasm] + (R)-Pantothenate [cytoplasm]
   Genes: ERR2221096.contigs.RAST.CDS.1836

104. L-proline transport via ABC system
   ATP [cytoplasm] + Water [cytoplasm] + L-proline [extracellular] → ADP [cytoplasm] + proton [cytoplasm] + hydrogenphosphate [cytoplasm] + L-proline [cytoplasm]
   Genes: ERR2221096.contigs.RAST.CDS.723

105. Putrescine-ABC transport, EC 3.6.3.31
   ATP [cytoplasm] + Water [cytoplasm] + Putrescine [extracellular] → ADP [cytoplasm] + proton [cytoplasm] + hydrogenphosphate [cytoplasm] + Putrescine [cytoplasm]
   Genes: (ERR2221096.contigs.RAST.CDS.1011 or ERR2221096.contigs.RAST.CDS.1863) and (ERR2221096.contigs.RAST.CDS.2395 or ERR2221096.contigs.RAST.CDS.2718 or ERR2221096.contigs.RAST.CDS.1008) and unknown gene and ERR2221096.contigs.RAST.CDS.1009 and ERR2221096.contigs.RAST.CDS.1010 and unknown genes

106. riboflavin transport in via proton symport reversible
   proton [extracellular] + Riboflavin [extracellular] ⇌ proton [cytoplasm] + Riboflavin [cytoplasm]
   Genes: ERR2221096.contigs.RAST.CDS.1363

107. salicin transport via PEP:Pyr PTS
   Phosphoenolpyruvate [cytoplasm] + Salicin [extracellular] → Pyruvate [cytoplasm] + Salicin 6-phosphate [cytoplasm]
   Genes: ERR2221096.contigs.RAST.CDS.1802 and unknown gene and ERR2221096.contigs.RAST.CDS.1768 and ERR2221096.contigs.RAST.CDS.1768 and ERR2221096.contigs.RAST.CDS.1768

108. D sorbitol transport via PEPPyr PTS
   Phosphoenolpyruvate [cytoplasm] + D-glucitol [extracellular] → Pyruvate [cytoplasm] + D-Sorbitol 6-phosphate [cytoplasm]
   Genes: unknown gene and ERR2221096.contigs.RAST.CDS.1802 and unknown genes

109. sulfate transport in via proton symport
   proton [extracellular] + sulfate [extracellular] ⇌ proton [cytoplasm] + sulfate [cytoplasm]

110. spermidine transport via ABC system, EC 3.6.3.31
   ATP [cytoplasm] + Water [cytoplasm] + Spermidine [extracellular] → ADP [cytoplasm] + proton [cytoplasm] + hydrogenphosphate [cytoplasm] + Spermidine [cytoplasm]
   Genes: unknown gene and ERR2221096.contigs.RAST.CDS.1009 and unknown genes and ERR2221096.contigs.RAST.CDS.1010 and (ERR2221096.contigs.RAST.CDS.2395 or ERR2221096.contigs.RAST.CDS.1008 or ERR2221096.contigs.RAST.CDS.2718) and (ERR2221096.contigs.RAST.CDS.1011 or ERR2221096.contigs.RAST.CDS.1863)

111. succinate transport via proton symport
   proton [extracellular] + Succinate [extracellular] ⇌ proton [cytoplasm] + Succinate [cytoplasm]
   Genes: ERR2221096.contigs.RAST.CDS.2409 or ERR2221096.contigs.RAST.CDS.2875

112. sucrose transport via PEP:Pyr PTS, EC 2.7.1.69
   Phosphoenolpyruvate [cytoplasm] + Sucrose [extracellular] → Pyruvate [cytoplasm] + Sucrose 6-phosphate [cytoplasm]
   Genes: unknown genes and ERR2221096.contigs.RAST.CDS.1802

113. sulfoacetate transport via ABC system
   ATP [cytoplasm] + Water [cytoplasm] + sulfoacetate [extracellular] → ADP [cytoplasm] + proton [cytoplasm] + hydrogenphosphate [cytoplasm] + sulfoacetate [cytoplasm]
   Genes: ERR2221096.contigs.RAST.CDS.1000 and unknown genes

114. taurine transport via ABC system, EC 3.6.3.36
   ATP [cytoplasm] + Water [cytoplasm] + Taurine [extracellular] → ADP [cytoplasm] + proton [cytoplasm] + hydrogenphosphate [cytoplasm] + Taurine [cytoplasm]
   Genes: (ERR2221096.contigs.RAST.CDS.1000 and unknown genes or ERR2221096.contigs.RAST.CDS.998

115. Thymidine Transport in via Proton Symport Reversible
   proton [extracellular] + Thymidine [extracellular] ⇌ proton [cytoplasm] + Thymidine [cytoplasm]
   Genes: ERR2221096.contigs.RAST.CDS.997

116. thiamine transport via ABC system
   ATP [cytoplasm] + Water [cytoplasm] + Thiamin [extracellular] → ADP [cytoplasm] + proton [cytoplasm] + hydrogenphosphate [cytoplasm] + Thiamin [cytoplasm]
   Genes: ERR2221096.contigs.RAST.CDS.2396 and unknown genes

117. trehalose transport via PEP:Pyr PTS, EC 2.7.1.69
   Phosphoenolpyruvate [cytoplasm] + Trehalose [extracellular] → Pyruvate [cytoplasm] + alpha,alpha-Trehalose 6-phosphate [cytoplasm]
   Genes: unknown gene and ERR2221096.contigs.RAST.CDS.1802 and unknown genes

118. L-tryptophan reversible transport via proton symport
   proton [extracellular] + L-tryptophan [extracellular] ⇌ proton [cytoplasm] + L-tryptophan [cytoplasm]
   Genes: ERR2221096.contigs.RAST.CDS.341

119. uracil transport in via proton symport
   proton [extracellular] + uracil [extracellular] → proton [cytoplasm] + uracil [cytoplasm]
   Genes: ERR2221096.contigs.RAST.CDS.1734

120. Uridine Transport in via Proton Symport Reversible
   proton [extracellular] + Uridine [extracellular] ⇌ proton [cytoplasm] + Uridine [cytoplasm]
   Genes: ERR2221096.contigs.RAST.CDS.997

121. L-valine reversible transport via proton symport
   proton [extracellular] + L-valine [extracellular] ⇌ proton [cytoplasm] + L-valine [cytoplasm]
   Genes: ERR2221096.contigs.RAST.CDS.1782 or ERR2221096.contigs.RAST.CDS.2098

122. xanthine transport in via proton symport
   proton [extracellular] + Xanthine [extracellular] → proton [cytoplasm] + Xanthine [cytoplasm]
   Genes: ERR2221096.contigs.RAST.CDS.2747

123. zinc transport via ABC system, EC 3.6.3.5
   ATP [cytoplasm] + Water [cytoplasm] + Zinc [extracellular] → ADP [cytoplasm] + proton [cytoplasm] + hydrogenphosphate [cytoplasm] + Zinc [cytoplasm]
   Genes: ERR2221096.contigs.RAST.CDS.1944 and unknown gene and ERR2221096.contigs.RAST.CDS.1946

124. Major Facilitator (Mfs) Tcdb:2.A.18.6.3
   L-glutamate [extracellular] + Sodium [extracellular] → L-glutamate [cytoplasm] + Sodium [cytoplasm]
   Genes: ERR2221096.contigs.RAST.CDS.2977 or ERR2221096.contigs.RAST.CDS.1214 or ERR2221096.contigs.RAST.CDS.2429 or ERR2221096.contigs.RAST.CDS.483 or ERR2221096.contigs.RAST.CDS.2573

125. Major Facilitator(MFS) TCDB:2.A.1.14.6
   Chloride [extracellular] ⇌ Chloride [cytoplasm]
   Genes: ERR2221096.contigs.RAST.CDS.3160

126. Copper transport via ABC system, EC 3.6.3.4
   ATP [cytoplasm] + Cu2+ [extracellular] + Water [cytoplasm] → ADP [cytoplasm] + Cu2+ [cytoplasm] + proton [cytoplasm] + hydrogenphosphate [cytoplasm]
   Genes: ERR2221096.contigs.RAST.CDS.1505 or ERR2221096.contigs.RAST.CDS.2327

127. Copper export via ATPase, EC 3.6.3, 3.6.3.4
   ATP [cytoplasm] + Cu2+ [cytoplasm] + Water [cytoplasm] → ADP [cytoplasm] + Cu2+ [extracellular] + proton [cytoplasm] + hydrogenphosphate [cytoplasm]
   Genes: ERR2221096.contigs.RAST.CDS.1505 or ERR2221096.contigs.RAST.CDS.2327

128. H+/K+ Gastric/Non-Gastric P-ATPase And ABC ATPase, EC 3.6.3.10, 3.6.3.12
   ATP [cytoplasm] + Water [cytoplasm] + potassium [extracellular] → ADP [cytoplasm] + proton [extracellular] + potassium [cytoplasm] + hydrogenphosphate [cytoplasm]
   Genes: ERR2221096.contigs.RAST.CDS.1179

129. potassium transport via uniport reversible (facilitated diffusion)
   potassium [extracellular] ⇌ potassium [cytoplasm]

130. potassium proton antiporter irreversible
   proton [extracellular] + potassium [cytoplasm] → proton [cytoplasm] + potassium [extracellular]
   Genes: ERR2221096.contigs.RAST.CDS.2622 or ERR2221096.contigs.RAST.CDS.279 or ERR2221096.contigs.RAST.CDS.1046 or ERR2221096.contigs.RAST.CDS.2621 or ERR2221096.contigs.RAST.CDS.1045

131. magnesium transport via ABC system, EC 3.6.3.2
   ATP [cytoplasm] + Water [cytoplasm] + magnesium [extracellular] → ADP [cytoplasm] + proton [cytoplasm] + magnesium [cytoplasm] + hydrogenphosphate [cytoplasm]

132. magnesium transport in/out via permease (no H+)
   magnesium [cytoplasm] ⇌ magnesium [extracellular]
   Genes: ERR2221096.contigs.RAST.CDS.1065

133. D-ribose transport out via ABC system
   ATP [cytoplasm] + Water [cytoplasm] + D-ribose [cytoplasm] → ADP [cytoplasm] + proton [cytoplasm] + hydrogenphosphate [cytoplasm] + D-ribose [extracellular]
   Genes: ERR2221096.contigs.RAST.CDS.2862 and (ERR2221096.contigs.RAST.CDS.2293 or ERR2221096.contigs.RAST.CDS.2863) and ERR2221096.contigs.RAST.CDS.2861 and ERR2221096.contigs.RAST.CDS.2864

134. D-ribose transport via ABC system, EC 3.6.3.17
   ATP [cytoplasm] + Water [cytoplasm] + D-ribose [extracellular] → ADP [cytoplasm] + proton [cytoplasm] + hydrogenphosphate [cytoplasm] + D-ribose [cytoplasm]
   Genes: ERR2221096.contigs.RAST.CDS.2861 and (ERR2221096.contigs.RAST.CDS.2293 or ERR2221096.contigs.RAST.CDS.2863) and ERR2221096.contigs.RAST.CDS.2862 and ERR2221096.contigs.RAST.CDS.2864

Subsystem: Transport, extracellular